One subsystem of 242619.8 (emmamglass/PATHGENN), a genome-scale metabolic model of Porphyromonas gingivalis W83: 62 reactions and 54 genes.
The model file names no subsystems; reactions are grouped by the subsystem or pathway that their identifiers have in BiGG, VMH, KEGG or MetaCyc, so a group may be only a fragment of its pathway.
Identifiers like enn:FRE64_03315 are KEGG genes, often of other species, which seem to stand in for this genome's matching genes.

1. 3.6.4.9-RXN, EC 3.6.1.15, 3.6.1.3, 3.6.1.5
   ATP + H2O => ADP + Phosphate + H+  (cytosol)
   Genes: enn:FRE64_03315 or laj:A0128_13885 or pgn:PGN_0492

2. Adenylate Cyclase, Nucleus, EC 4.6.1.1
   ATP => cAMP + PPi + H+  (cytosol)
   Genes: lfs:HFV01_24045 or pgi:PG_1282 or lbo:LBWT_16550 or lep:Lepto7376_4199

3. Adenosine 3',5'-Phosphate 5'-Nucleotidohydrolase, Nucleus, EC 3.1.4.17, 3.1.4.53
   H2O + cAMP => AMP + H+  (cytosol)
   Genes: pms:KNP414_03441

4. Guanylate Cyclase, Nucleus, EC 4.6.1.1, 4.6.1.2
   GTP => cGMP + PPi + H+  (cytosol)
   Genes: lfs:HFV01_24045 or pgi:PG_1282 or lbo:LBWT_16550 or lep:Lepto7376_4199

5. 2'-Deoxyguanosine 5'-diphosphate:oxidized-thioredoxin, EC 1.17.4.1
   GDP + trdrd <=> dGDP + H2O + trdox  (cytosol)
   Genes: pgi:PG_1129 or erb:A4V01_17815

6. Dgmp Phosphotransferase, EC 2.7.4.12, 2.7.4.8
   ATP + H+ + dGMP <=> ADP + dGDP  (cytosol)
   Genes: pgi:PG_0512

7. 2'-Deoxyadenosine 5'-diphosphate:oxidized-thioredoxin, EC 1.17.4.1
   ADP + trdrd <=> dADP + H2O + trdox  (cytosol)
   Genes: pgi:PG_1129 or erb:A4V01_17815

8. Atp:Damp Phosphotransferase, EC 2.7.4.11, 2.7.4.3
   dAMP + ATP + H+ <=> ADP + dADP  (cytosol)
   Genes: pgi:PG_0791

9. 2'-Deoxyinosine-5'-triphosphate pyrophosphohydrolase, EC 3.6.1.-, 3.6.1.19
   dITP + H2O => dIMP + PPi + 2 H+  (cytosol)
   Genes: pgi:PG_1703 or pgi:PG_1603

10. XTP pyrophosphohydrolase, EC 3.6.1.-, 3.6.1.19, 3.6.1.66
   XTP + H2O => PPi + 2 H+ + XMP  (cytosol)
   Genes: pgi:PG_1703 or pgi:PG_1603

11. IMP dehydrogenase, EC 1.1.1.205
   IMP + H2O + NAD <=> XMP + NADH + H+  (cytosol)
   Genes: mig:Metig_1011 or pgi:PG_0523 or tko:TK0194

12. Gmp Synthetase, EC 6.3.4.1, 6.3.5.2
   ATP + NH3 + XMP => PPi + AMP + 3 H+ + GMP  (cytosol)
   Genes: pgi:PG_0589

13. 5'-AMP nucleotidase, EC 3.1.3.5
   H2O + GMP <=> Phosphate + Guanosine  (cytosol)
   Genes: bxy:BXY_10430 or acra:BSY15_3570 or pgi:PG_2163 or csh:Closa_3590 or ack:C380_11890

14. Guanylate Kinase, EC 2.7.4.8
   ATP + H+ + GMP <=> ADP + GDP  (cytosol)
   Genes: pgi:PG_0512

15. GMP synthase, EC 6.3.5.2
   H2O + ATP + L-Glutamine + XMP => PPi + AMP + L-Glutamate + 3 H+ + GMP  (cytosol)
   Genes: pgi:PG_0589

16. Xanthosine 5'-Phosphate Phosphohydrolase, EC 3.1.3.5
   H2O + XMP => Xanthosine + Phosphate  (cytosol)
   Genes: bxy:BXY_10430 or acra:BSY15_3570 or pgi:PG_2163 or csh:Closa_3590 or ack:C380_11890

17. GTP diphosphohydrolase (diphosphate-forming), EC 3.6.1.19, 3.6.1.8
   H2O + GTP => GMP + PPi + 2 H+  (cytosol)
   Genes: pgi:PG_1703 or pgi:PG_1603

18. 2'-Deoxyguanosine 5'-triphosphate diphosphohydrolase, EC 3.6.1.-, 3.6.1.19
   dGTP + H2O => dGMP + PPi + 2 H+  (cytosol)
   Genes: pgi:PG_1703 or pgi:PG_1603

19. 2'-Deoxyguanosine 5'-monophosphate phosphohydrolase, EC 3.1.3.5
   H2O + dGMP => Phosphate + Deoxyguanosine  (cytosol)
   Genes: bxy:BXY_10430 or acra:BSY15_3570 or pgi:PG_2163 or csh:Closa_3590 or ack:C380_11890

20. dGTP triphosphohydrolase, EC 3.1.5.1
   H2O + dGTP <=> Deoxyguanosine + H+ + Triphosphate  (cytosol)
   Genes: pgi:PG_2003

21. Inosine 5'-triphosphate pyrophosphohydrolase, EC 3.6.1.-, 3.6.1.19, 3.6.1.8
   ITP + H2O => PPi + 2 H+ + IMP  (cytosol)
   Genes: pgi:PG_1703 or pgi:PG_1603

22. ADENYLOSUCCINATE-SYNTHASE-RXN, EC 6.3.4.4
   GTP + L-Aspartate + IMP => Adenylosuccinate + Phosphate + GDP + 2 H+  (cytosol)
   Genes: pgi:PG_0464

23. 6-N-(1,2-dicarboxyethyl)AMP AMP-lyase, EC 4.3.2.2
   Adenylosuccinate <=> AMP + Fumarate  (cytosol)
   Genes: pgi:PG_1123

24. 6-N-(1,2-Dicarboxyethyl)Amp Amp-Lyase, EC 4.3.2.2
   SAICAR <=> Fumarate + AICAR  (cytosol)
   Genes: pgi:PG_1123

25. 10-Formyltetrahydrofolate:5'-phosphoribosyl-5-amino-4-, EC 2.1.2.3
   AICAR + 10-Formyltetrahydrofolate <=> FAICAR + Tetrahydrofolate  (cytosol)
   Genes: pgi:PG_1397

26. Phosphoribosylglycinamide Formyltransferase, EC 2.1.2.2
   10-Formyltetrahydrofolate + GAR <=> H+ + Tetrahydrofolate + N-Formyl-GAR  (cytosol)
   Genes: pgi:PG_1766

27. Phosphoribosylformylglycinamidine Synthase, EC 6.3.5.3
   H2O + ATP + L-Glutamine + N-Formyl-GAR => ADP + Phosphate + L-Glutamate + H+ + 5'-Phosphoribosylformylglycinamidine  (cytosol)
   Genes: pgi:PG_0296

28. Phosphoribosylformylglycinamidine Cyclo-Ligase, EC 6.3.3.1
   5'-Phosphoribosylformylglycinamidine + ATP <=> AIR + ADP + Phosphate + H+  (cytosol)
   Genes: pgi:PG_0075

29. IMP 1,2-hydrolase (decyclizing), EC 2.1.2.3, 3.5.4.10
   FAICAR => H2O + IMP  (cytosol)
   Genes: pgi:PG_1397

30. 5'-AMP nucleotidase, EC 3.1.3.5, 3.1.3.99
   H2O + IMP <=> Inosine + Phosphate  (cytosol)
   Genes: bxy:BXY_10430 or acra:BSY15_3570 or pgi:PG_2163 or csh:Closa_3590 or ack:C380_11890

31. Hypoxanthine Phosphoribosyltransferase, EC 2.4.2.8
   HYXN + PRPP => PPi + H+ + IMP  (cytosol)
   Genes: pgi:PG_0792

32. Diphosphate 5-Phospho-Alpha-D-Ribosyltransferase, EC 2.4.2.22, 2.4.2.7, 2.4.2.8
   PRPP + Guanine => PPi + H+ + GMP  (cytosol)
   Genes: pgi:PG_0792 or pgi:PG_2147

33. Phosphoribosylaminoimidazole-Succinocarboxamide Synthetase, EC 6.3.2.6
   5'-Phosphoribosyl-4-carboxy-5-aminoimidazole + ATP + L-Aspartate => SAICAR + ADP + Phosphate + 2 H+  (cytosol)
   Genes: pgi:PG_0976

34. Adenylokinase, EC 2.7.4.3
   ATP + AMP + H+ <=> 2 ADP  (cytosol)
   Genes: pgi:PG_0791

35. 2',3'-Cyclic GMP 3'-nucleotidohydrolase, EC 3.1.4.16
   2',3'-Cyclic GMP + H2O <=> Gp + H+  (cytosol)
   Genes: pgi:PG_0171

36. 3'-nucleotidase (GMP), EC 3.1.3.6
   H2O + Gp => Guanosine + Phosphate  (cytosol)
   Genes: pgi:PG_0171

37. 2',3'-Cyclic AMP 3'-nucleotidohydrolase, EC 3.1.4.16
   2',3'-Cyclic AMP + H2O <=> 3'-AMP + H+  (cytosol)
   Genes: pgi:PG_0171

38. 3'-Adenosine monophosphate phosphohydrolase, EC 3.1.3.6
   H2O + 3'-AMP => Adenosine + Phosphate  (cytosol)
   Genes: pgi:PG_0171

39. Purine Nucleoside Phosphorylase, EC 2.4.2.1
   Phosphate + Adenosine <=> Adenine + Ribose 1-phosphate  (cytosol)
   Genes: pgi:PG_0558

40. ADENPRIBOSYLTRAN-RXN, EC 2.4.2.7, 2.4.2.8
   Adenine + PRPP => PPi + AMP + H+  (cytosol)
   Genes: pgi:PG_0792

41. Amp Phosphoribohydrolase, EC 3.2.2.4
   H2O + AMP <=> alpha-D-Ribose 5-phosphate + Adenine  (cytosol)
   Genes: pgi:PG_0948

42. Deoxyadenosine:orthophosphate ribosyltransferase, EC 2.4.2.1
   Adenine + deoxyribose-1-phosphate => Phosphate + Deoxyadenosine  (cytosol)
   Genes: pgi:PG_0558

43. Inosine:Phosphate Alpha-D-Ribosyltransferase, EC 2.4.2.1, 2.4.2.15
   HYXN + Ribose 1-phosphate => Phosphate + Inosine  (cytosol)
   Genes: pgi:PG_0558

44. Xanthosine:Orthophosphate Ribosyltransferase, EC 2.4.2.-, 2.4.2.1
   XAN + Ribose 1-phosphate => Phosphate + Xanthosine  (cytosol)
   Genes: pgi:PG_0558

45. Purine Nucleoside Phosphorylase, EC 2.4.2.1, 2.4.2.15
   Guanine + Ribose 1-phosphate => Phosphate + Guanosine  (cytosol)
   Genes: pgi:PG_0558

46. 5'-Nucleotidase, EC 3.1.3.5
   H2O + AMP => Phosphate + Adenosine  (cytosol)
   Genes: bxy:BXY_10430 or acra:BSY15_3570 or pgi:PG_2163 or csh:Closa_3590 or ack:C380_11890

47. 2'-Deoxyadenosine 5'-monophosphate phosphohydrolase, EC 3.1.3.5
   H2O + dAMP => Deoxyadenosine + Phosphate  (cytosol)
   Genes: bxy:BXY_10430 or acra:BSY15_3570 or pgi:PG_2163 or csh:Closa_3590 or ack:C380_11890

48. Glutamine Ribosylpyrophosphate 5-Phosphate Amidotransferase, EC 2.4.2.14
   H2O + L-Glutamine + PRPP => PPi + L-Glutamate + H+ + 5-Phosphoribosylamine  (cytosol)
   Genes: dpd:Deipe_0718 or pgi:PG_0528

49. Phosphoribosylglycinamide Synthetase, EC 6.3.4.13
   5-Phosphoribosylamine + ATP + Glycine => ADP + Phosphate + H+ + GAR  (cytosol)
   Genes: pgi:PG_1360

50. Sulfate Adenylyltransferase, EC 2.7.7.4
   PPi + APS => Sulfate + ATP  (cytosol)
   Genes: nde:NIDE0411 or bju:BJ6T_83700 or noa:BKM31_10935 or asz:ASN_3690 or psey:GU243_10370 or asw:CVS48_27370

51. Adenylylsulfate Kinase, EC 2.7.1.25
   ATP + APS <=> ADP + 3-phosphoadenylylsulfate + H+  (cytosol)
   Genes: nde:NIDE0411 or bju:BJ6T_83700 or noa:BKM31_10935 or asz:ASN_3690

52. Gtp Diphosphokinase, EC 2.7.6.5
   ATP + GTP <=> AMP + 2 H+ + Guanosine 5'-triphosphate,3'-diphosphate  (cytosol)
   Genes: pgi:PG_1648 or pgi:PG_1808 or pgi:PG_1530

53. Guanosine-5'-Triphosphate,3'-Diphosphate Pyrophosphatase, EC 3.6.1.11, 3.6.1.40
   Guanosine 5'-triphosphate,3'-diphosphate + H2O => Guanosine 3',5'-bis(diphosphate) + Phosphate + H+  (cytosol)
   Genes: tav:G4V39_10830 or pgi:PG_1739

54. Guanosine-3',5'-bis(diphosphate) 3'-pyrophosphohydrolase, EC 3.1.7.2
   H2O + Guanosine 3',5'-bis(diphosphate) => PPi + GDP  (cytosol)
   Genes: pgi:PG_1648 or pgi:PG_1808

55. APS:ATP adenylyltransferase, EC 2.7.7.53
   ATP + APS => AppppA + Sulfate + H+  (cytosol)
   Genes: mmal:CKJ54_13250

56. ADP:ATP adenylyltransferase, EC 2.7.7.53
   ATP + ADP => Phosphate + H+ + AppppA  (cytosol)
   Genes: mmal:CKJ54_13250

57. Guanine Deaminase, EC 3.5.4.3
   H2O + H+ + Guanine => NH3 + XAN  (cytosol)
   Genes: pgt:PGTDC60_0572

58. Xmp:Pyrophosphate Phosphoribosyltransferase, EC 2.4.2.22, 2.4.2.8
   XAN + PRPP => PPi + H+ + XMP  (cytosol)
   Genes: pgi:PG_0792 or pgi:PG_2147

59. Deoxyguanosine:orthophosphate ribosyltransferase, EC 2.4.2.1, 2.4.2.4
   Guanine + deoxyribose-1-phosphate => Phosphate + Deoxyguanosine  (cytosol)
   Genes: pgi:PG_0558

60. Deoxyinosine:orthophosphate ribosyltransferase, EC 2.4.2.1, 2.4.2.4
   HYXN + deoxyribose-1-phosphate => Deoxyinosine + Phosphate  (cytosol)
   Genes: pgi:PG_0558

61. 5-carboxyamino-1-(5-phospho-D-ribosyl)imidazole carboxymutase, EC 5.4.99.18
   5'-Phosphoribosyl-4-carboxy-5-aminoimidazole => 5-phosphoribosyl-5-carboxyaminoimidazole + H+  (cytosol)
   Genes: pgi:PG_0951

62. Bis(5'-Adenosyl)-Triphosphatase, EC 3.6.1.29
   ApppA + H2O => ADP + AMP + H+  (cytosol)
   Genes: kba:A0U89_01885

Genes: enn:FRE64_03315, laj:A0128_13885, pgn:PGN_0492, lfs:HFV01_24045, pgi:PG_1282, lbo:LBWT_16550, lep:Lepto7376_4199, pgi:PG_1129, erb:A4V01_17815, mig:Metig_1011, pgi:PG_0523, tko:TK0194, pgi:PG_1703, pgi:PG_1603, pgi:PG_0792, pgi:PG_2147, pgi:PG_0976, pgi:PG_0589, pgi:PG_2003, pgi:PG_0464, pgi:PG_0791, pgi:PG_0171, pgi:PG_1766, tav:G4V39_10830, pgi:PG_1739, bxy:BXY_10430, acra:BSY15_3570, pgi:PG_2163, csh:Closa_3590, ack:C380_11890, pgi:PG_1360, dpd:Deipe_0718, pgi:PG_0528, nde:NIDE0411, bju:BJ6T_83700, noa:BKM31_10935, asz:ASN_3690, psey:GU243_10370, asw:CVS48_27370, pgi:PG_1648, pgi:PG_1808, pgi:PG_1530, mmal:CKJ54_13250, pgi:PG_1397, pgi:PG_0948, pgi:PG_0512, pgi:PG_0075, pgi:PG_0296, pgt:PGTDC60_0572, pgi:PG_1123, pgi:PG_0558, pgi:PG_0951, kba:A0U89_01885, pms:KNP414_03441

Subsystem: Purine metabolism